A KEGG organism pathway
Organism: Methanosarcina sp. Kolksee (Prokaryotes > Archaea > Methanobacteriota > Methanosarcina)
The steps and any description are KEGG's general ones. This genome's genes are matched to them by orthology.

[Reactions]
* UDP-glucose <=> UDP-glucuronate. UDP-glucose + H2O + 2 NAD+ <=> UDP-glucuronate + 2 NADH + 2 H+ (R00286, EC 1.1.1.22). Catalysed by UDPglucose 6-dehydrogenase: MSKOL_0147.
* D-Glucose 1-phosphate => UDP-glucose. UTP + D-Glucose 1-phosphate <=> Diphosphate + UDP-glucose (R00289, EC 2.7.7.9). Catalysed by UTP--glucose-1-phosphate uridylyltransferase: MSKOL_0146, MSKOL_2195.
* 2,5-Dioxopentanoate => 2-Oxoglutarate. 2,5-Dioxopentanoate + NAD+ + H2O <=> 2-Oxoglutarate + NADH + H+ (R11768, EC 1.2.1.-). Catalysed by alpha-ketoglutaric semialdehyde dehydrogenase: MSKOL_1716.
* D-Ribulose 1-phosphate <=> Glycerone phosphate + Glycolaldehyde (R12696, EC 4.1.2.17). Catalysed by L-fuculose-phosphate aldolase: MSKOL_0280.

This pathway is Pentose and glucuronate interconversions - Methanosarcina sp. Kolksee.
KEGG pathway mek00040
Class: Metabolism > Carbohydrate metabolism
